One subsystem of Roseibacterium-elongatum (paromita98/RECONSTRUCTION-OF-GENOME-SCALE-METABOLIC-MODEL), a genome-scale metabolic model of Roseicyclus elongatus: 6 reactions and 1 gene.

1. Nicotinate-nucleotide:dimethylbenzimidazole phospho-D-ribosyltransferase, EC 2.4.2.21
   Nicotinate ribonucleotide + Dimethylbenzimidazole <-> H+ + Niacin + alpha-Ribazole 5'-phosphate  (cytosol)
   Genes: NZ_CP004372_1_2070453_2071439

2. alpha-ribazole 5-phosphate phosphatase, EC 3.1.3.73
   H2O + alpha-Ribazole 5'-phosphate -> Phosphate + alpha-Ribazole  (cytosol)

3. Adenosylcobalamin 5'-phosphate synthase, EC 2.7.8.26
   alpha-Ribazole + Adenosylcobinamide-GDP <-> H+ + GMP + Calomide  (cytosol)

4. Nicotinate-nucleotide 5-hydroxybenzimidazole phosphoribosyltransferase, EC 2.4.2.21
   Nicotinate ribonucleotide + 5-hydroxybenzimidazole -> H+ + Niacin + N1-(5-Phospho-alpha-D-ribosyl)-5-hydroxybenzimidazole  (cytosol)
   Genes: NZ_CP004372_1_2070453_2071439

5. adenosylcobinamide-GDP ribazoletransferase, EC 2.7.8.26
   Adenosylcobinamide-GDP + N1-(5-Phospho-alpha-D-ribosyl)-5-hydroxybenzimidazole -> H+ + GMP + Coalpha-[alpha-(5-hydroxybenzimidazolyl)]-Cobeta-adenosylcobamide 5'-phosphate  (cytosol)

6. adenosylcobalamin/?-ribazole phosphatase, EC 3.1.3.73
   H2O + Coalpha-[alpha-(5-hydroxybenzimidazolyl)]-Cobeta-adenosylcobamide 5'-phosphate -> Phosphate + Coalpha-[alpha-(5-hydroxybenzimidazolyl)]-Cobeta-adenosylcobamide  (cytosol)

Subsystem: 5-hydroxybenzimidazolyl adenosylcobamide biosynthesis from adenosylcobinamide-GDP